One subsystem of Path2Models BMID000000140390, a genome-scale metabolic model of Lactobacillus kefiranofaciens (strain ZW3): 3 reactions and 8 genes.
The model assigns no subsystems; reactions are grouped by the KEGG pathway of their KEGG reaction, so a group may be only a fragment of its pathway. Arrows are two-way because the pipeline did not curate directions.

1. D-alanine:D-alanine ligase (ADP-forming), EC 6.3.2.4
   H(+) + D-alanyl-D-alanine + ADP + phosphate <=> 2 D-alanine zwitterion + ATP  (intracellular)
   Genes: WANG_1693 or MetaCyc_GHZJ_1750_MONOMER
   KEGG R01150

2. alanine racemase, EC 5.1.1.1
   D-alanine zwitterion <=> L-alanine zwitterion  (intracellular)
   Genes: WANG_1882 or MetaCyc_GHZJ_1940_MONOMER
   KEGG R00401

3. D-Alanine:poly(ribitol phosphate) ligase (AMP-forming), EC 6.1.1.13
   H(+) + diphosphate(3-) + AMP + O-D-alanyl-poly(ribitol phosphate) <=> D-alanine zwitterion + poly(ribitol phosphate) + ATP  (intracellular)
   Genes: WANG_1587 or WANG_1589 or MetaCyc_GHZJ_1634_MONOMER or MetaCyc_GHZJ_1636_MONOMER
   KEGG R02718

Genes: WANG_1693, MetaCyc_GHZJ_1750_MONOMER, WANG_1882, MetaCyc_GHZJ_1940_MONOMER, WANG_1587, WANG_1589, MetaCyc_GHZJ_1634_MONOMER, MetaCyc_GHZJ_1636_MONOMER

Subsystem: D-Alanine metabolism